iDC1458 (SBGlab/introduccion_a_FLYCOP): Methionine Metabolism
Organism: an organism or community that the file does not name
12 reactions and 13 genes.

1. S adenosylhomocysteine nucleosidase, EC 3.2.2.9
   H2O + S Adenosyl L homocysteine → Adenine + S Ribosyl L homocysteine  (cytosol)
   Genes: ECW_m0156

2. S ribosylhomocysteine cleavage enzyme, EC 4.4.1.21
   S Ribosyl L homocysteine → 4 5 dihydroxy 2 3 pentanedione + L_Homocysteine  (cytosol)
   Genes: ECW_m2885

3. 4 5 dihydroxy 2 3 pentanedione cyclization spontaneous
   4 5 dihydroxy 2 3 pentanedione → H2O + 4 hydroxy 5 methyl 3 2H furanone  (cytosol)
   Genes: none (spontaneous)

4. methionine synthase, EC 2.1.1.13
   5_Methyltetrahydrofolate + L_Homocysteine → H+ + 5 6 7 8 Tetrahydrofolate + L_Methionine  (cytosol)
   Genes: ECW_m4378 or ECW_m4131

5. methionine adenosyltransferase, EC 2.5.1.6
   H2O + ATP + L_Methionine → Phosphate + Diphosphate + S Adenosyl L methionine  (cytosol)
   Genes: ECW_m3200

6. methionine oxidation spontaneous
   Hydrogen_peroxide [cytosol] + L_Methionine [cytosol] → H2O [cytosol] + L Methionine Sulfoxide [compartment S]
   Genes: none (spontaneous)

7. L methionine S oxide reductase, EC 1.8.4.13, 1.8.4.14
   Reduced_thioredoxin [cytosol] + L Methionine Sulfoxide [compartment S] → H2O [cytosol] + L_Methionine [cytosol] + Oxidized_thioredoxin [cytosol]
   Genes: (ECW_m4582 and ECW_m2811) or (ECW_m4582 and ECW_m4079)

8. methionine oxidation 2 spontaneous
   Hydrogen_peroxide [cytosol] + L_Methionine [cytosol] → H2O [cytosol] + L methionine R sulfoxide [compartment R]
   Genes: none (spontaneous)

9. L methionine R sulfoxide reductase, EC 1.8.4.14
   Reduced_thioredoxin [cytosol] + L methionine R sulfoxide [compartment R] → H2O [cytosol] + L_Methionine [cytosol] + Oxidized_thioredoxin [cytosol]
   Genes: (ECW_m1947 and ECW_m2811) or (ECW_m1947 and ECW_m4079)

10. homoserine O succinyltransferase, EC 2.3.1.46
   Succinyl_CoA + L_Homoserine → Coenzyme_A + O Succinyl L homoserine  (cytosol)
   Genes: ECW_m4372

11. O succinylhomoserine lyase L cysteine, EC 2.5.1.48
   L_Cysteine + O Succinyl L homoserine → H+ + Succinate + L_Cystathionine  (cytosol)
   Genes: ECW_m4296

12. cystathionine b lyase, EC 4.4.1.8
   H2O + L_Cystathionine → Pyruvate + Ammonium + L_Homocysteine  (cytosol)
   Genes: ECW_m1788 or ECW_m3279

Genes: ECW_m0156, ECW_m1788, ECW_m3279, ECW_m4372, ECW_m3200, ECW_m4378, ECW_m4131, ECW_m4582, ECW_m2811, ECW_m4079, ECW_m1947, ECW_m2885, ECW_m4296